One subsystem of Lactobacillus_reuteri_CF48_3A_ (opencobra/cobratoolbox), a genome-scale metabolic model of Limosilactobacillus reuteri CF48-3A: 3 reactions and 1 gene.

1. Myo-Inositol 1-Phosphatase, EC 3.1.3.25
   H2O + 1D-myo-inositol 1-phosphate(2-) -> myo-inositol + phosphate  (cytosol)
   Genes: 525341.3.peg.1024

2. Myo-Inositol 3-Phosphatase, EC 3.1.3.25
   H2O + 1D-myo-inositol 3-phosphate(2-) -> myo-inositol + phosphate  (cytosol)
   Genes: 525341.3.peg.1024

3. Myo-Inositol 4-Phosphatase, EC 3.1.3.25
   H2O + 1D-myo-inositol 4-phosphate(2-) -> myo-inositol + phosphate  (cytosol)
   Genes: 525341.3.peg.1024

Subsystem: Inositol phosphate metabolism